1226325.0 (lanl/friendlyNets): Fatty acid elongation
Organism: Clostridium sp. KLE 1755
8 reactions and 4 genes.
The model file names no subsystems; reactions are grouped by the subsystem or pathway that their identifiers have in BiGG, VMH, KEGG or MetaCyc, so a group may be only a fragment of its pathway.

1. (S)-Hydroxydecanoyl-CoA hydro-lyase (rxn03245_c0), EC 4.2.1.17, 4.2.1.74
   (S)-Hydroxydecanoyl-CoA <=> (2E)-Decenoyl-CoA + H2O  (cytosol)
   Genes: WP_268060000.1

2. (S)-3-Hydroxydodecanoyl-CoA hydro-lyase (rxn02911_c0), EC 4.2.1.17, 4.2.1.74
   (S)-3-Hydroxydodecanoyl-CoA <=> H2O + (2E)-Dodecenoyl-CoA  (cytosol)
   Genes: WP_268060000.1

3. (S)-3-Hydroxyhexadecanoyl-CoA hydro-lyase (rxn03240_c0), EC 4.2.1.17, 4.2.1.74
   (S)-3-Hydroxyhexadecanoyl-CoA <=> (2E)-Hexadecenoyl-CoA + H2O  (cytosol)
   Genes: WP_268060000.1

4. (S)-Hydroxyoctanoyl-CoA hydro-lyase (rxn03247_c0), EC 4.2.1.17, 4.2.1.74
   (S)-Hydroxyoctanoyl-CoA <=> H2O + (2E)-Octenoyl-CoA  (cytosol)
   Genes: WP_268060000.1

5. (S)-Hydroxyhexanoyl-CoA:NAD+ oxidoreductase (rxn03249_c0), EC 1.1.1.211, 1.1.1.35
   (S)-Hydroxyhexanoyl-CoA + NAD <=> 3-Oxohexanoyl-CoA + NADH + H+  (cytosol)
   Genes: WP_268060585.1

6. butanoyl-CoA:acetyl-CoA C-butanoyltransferase (rxn00874_c0), EC 2.3.1.16, 2.3.1.9
   Acetyl-CoA + Butyryl-CoA <=> CoA + 3-Oxohexanoyl-CoA  (cytosol)
   Genes: WP_268061195.1 or WP_268062512.1

7. (S)-3-Hydroxytetradecanoyl-CoA hydro-lyase (rxn03241_c0), EC 4.2.1.17, 4.2.1.74
   (S)-3-Hydroxytetradecanoyl-CoA <=> (2E)-Tetradecenoyl-CoA + H2O  (cytosol)
   Genes: WP_268060000.1

8. (S)-Hydroxyhexanoyl-CoA hydro-lyase (rxn03250_c0), EC 4.2.1.-, 4.2.1.17, 4.2.1.74
   (S)-Hydroxyhexanoyl-CoA <=> H2O + (2E)-Hexenoyl-CoA  (cytosol)
   Genes: WP_268060000.1

Genes: WP_268060000.1, WP_268060585.1, WP_268061195.1, WP_268062512.1